Cardiolipin Biosynthesis CL(18:0/20:2(11Z,14Z)/20:5(5Z,8Z,11Z,14Z,17Z)/22:5(7Z,10Z,13Z,16Z,19Z)) (SMP0651040)

Organism: Rattus norvegicus
Category: Metabolite Pathway / Metabolic

Summary
Cardiolipin (CL) is an important component of the inner mitochondrial membrane where it constitutes about 20% of the total lipid composition. It is essential for the optimal function of numerous enzymes that are involved in mitochondrial energy metabolism (Wikipedia). Cardiolipin biosynthesis occurs mainly in the mitochondria, but there also exists an alternative synthesis route for CDP-diacylglycerol that takes place in the endoplasmic reticulum. This second route may supplement this pathway. All membrane-localized enzymes are coloured dark green in the image. First, dihydroxyacetone phosphate (or glycerone phosphate) from glycolysis is used by the cytosolic enzyme glycerol-3-phosphate dehydrogenase [NAD(+)] to synthesize sn-glycerol 3-phosphate. Second, the mitochondrial outer membrane enzyme glycerol-3-phosphate acyltransferase esterifies an acyl-group to the sn-1 position of sn-glycerol 3-phosphate to form 1-acyl-sn-glycerol 3-phosphate (lysophosphatidic acid or LPA). Third, the enzyme 1-acyl-sn-glycerol-3-phosphate acyltransferase converts LPA into phosphatidic acid (PA or 1,2-diacyl-sn-glycerol 3-phosphate) by esterifying an acyl-group to the sn-2 position of the glycerol backbone. PA is then transferred to the inner mitochondrial membrane to continue cardiolipin synthesis. Fourth, magnesium-dependent phosphatidate cytidylyltransferase catalyzes the conversion of PA into CDP-diacylglycerol. Fifth, CDP-diacylglycerol--glycerol-3-phosphate 3-phosphatidyltransferase synthesizes phosphatidylglycerophosphate (PGP). Sixth, phosphatidylglycerophosphatase and protein-tyrosine phosphatase dephosphorylates PGP to form phosphatidylglycerol (PG). Last, cardiolipin synthase catalyzes the synthesis of cardiolipin by transferring a phosphatidyl group from a second CDP-diacylglycerol to PG. It requires a divalent metal cation cofactor.

References
PMID 15057822, PMID 22673903, PMID 15489334, PMID 15632090